Taurine and hypotaurine metabolism in Waddlia chondrophila (strain ATCC VR-1470 / WSU 86-1044)
Subsystem of Path2Models BMID000000141945, a genome-scale metabolic model of Waddlia chondrophila (strain ATCC VR-1470 / WSU 86-1044). It holds 4 reactions and 6 genes.
The model assigns no subsystems; reactions are grouped by the KEGG pathway of their KEGG reaction, so a group may be only a fragment of its pathway. Arrows are two-way because the pipeline did not curate directions.

- H2O + L-alanine zwitterion + NAD(+) <=> H(+) + NADH(2-) + NH4(+) + pyruvate in the intracellular. L-Alanine:NAD+ oxidoreductase (deaminating) (EC 1.4.1.1), encoded by wcw_1628 or MetaCyc_GHGA_1628_MONOMER.
- H2O + NAD(+) + L-glutamate <=> H(+) + NADH(2-) + NH4(+) + 2-oxoglutarate in the intracellular. L-glutamate:NAD+ oxidoreductase (deaminating) (EC 1.4.1.2, 1.4.1.3, 1.4.1.4), encoded by wcw_1635 or wcw_0078 or MetaCyc_GHGA_1635_MONOMER.
- acetyl phosphate(2-) + ADP <=> acetate + ATP in the intracellular. ATP:acetate phosphotransferase (EC 2.7.2.1, 2.7.2.15), no gene assigned.
- CoA + acetyl phosphate(2-) <=> acetyl-CoA(4-) + phosphate in the intracellular. acetyl-CoA:phosphate acetyltransferase (EC 2.3.1.8), encoded by MetaCyc_GHGA_926_MONOMER.

Genes: wcw_1628, MetaCyc_GHGA_1628_MONOMER, wcw_1635, wcw_0078, MetaCyc_GHGA_1635_MONOMER, MetaCyc_GHGA_926_MONOMER